One subsystem of 515619.6.PATRIC.KEGGprot.bhi (csbl/cdifficile_diet_interactions), a genome-scale metabolic model of an organism or community that the file does not name: 8 reactions and 14 genes.
The model file names no subsystems; reactions are grouped by the subsystem or pathway that their identifiers have in BiGG, VMH, KEGG or MetaCyc, so a group may be only a fragment of its pathway.
Gene identifiers with a prefix, such as ere:EUBREC_3387, appear to be sequence matches in KEGG and can belong to other species.

reaction | equation | compartment | EC | gene rule | PMID
Digalactosyl-diacylglycerol galactohydrolase | 2,3-Di-O-acyl-1-O-(6-O-alpha-D-galactosyl-beta-D-galactosyl)-D- glycerol + H2O ⇌ MGDG + alpha-D-Galactose | cytosol | 3.2.1.22 | ere:EUBREC_3387 or rto:RTO_02770 or ere:EUBREC_0489 | -
Monoacylglycerol Acylhydrolase | Glyceride + H2O ⇌ Carboxylic acid + H+ + Glycerol | cytosol | 3.1.1.23, 3.1.1.79 | hau:Haur_2956 | -
ATP:glycerol 3-phosphotransferase | ATP + Glycerol ⇌ ADP + H+ + Glycerol-3-phosphate | cytosol | 2.7.1.30 | ere:EUBREC_2589 | -
Sn-Glycerol-3-Phosphate Phosphohydrolase | Glycerol-3-phosphate + H2O → Glycerol + Phosphate | cytosol | 3.1.3.21 | apak:AP3564_14910 or serj:SGUI_0161 | -
ATP:1,2-diacylglycerol 3-phosphotransferase | 1,2-Diacyl-sn-glycerol + ATP ⇌ 1,2-diacyl-sn-glycerol 3-phosphate + ADP + H+ | cytosol | 2.7.1.107 | csci:HDCHBGLK_00663 or ere:EUBREC_0664 or apr:Apre_0330 | -
Phosphatidylglycerol:Membrane-Derived-Oligosaccharide-D-Glucose Glycerophosphotransferase | Diglucosyl-diacylglycerol + Phosphatidylglycerol ⇌ Glycerophosphoglycoglycerolipid + 1,2-Diacyl-sn-glycerol | cytosol | 2.7.8.20 | tsg:HLK68_00145 or pll:I858_003805 or pmat:BBI11_05150 | -
UDPglucose:1,2-diacylglycerol 3-D-glucosyltransferase | UDP-glucose + 1,2-Diacyl-sn-glycerol ⇌ Glcbeta1->3acyl2Gro + UDP | cytosol | 2.4.1.157, 2.4.1.336 | ere:EUBREC_2007 | -
Diglucosyl diacylglycerol synthase | Glcbeta1->3acyl2Gro + UDP-glucose ⇌ Diglucosyl-diacylglycerol + UDP | cytosol | 2.4.1.-, 2.4.1.315 | ere:EUBREC_2007 | -

Subsystem: Glycerolipid metabolism